Histidine metabolism in Butyrivibrio sp. INlla14
Subsystem of 1520808.0 (lanl/friendlyNets), a genome-scale metabolic model of Butyrivibrio sp. INlla14. It holds 10 reactions and 14 genes.
The model file names no subsystems; reactions are grouped by the subsystem or pathway that their identifiers have in BiGG, VMH, KEGG or MetaCyc, so a group may be only a fragment of its pathway.

1. 5-Amino-2-oxopentanoate:2-oxoglutarate aminotransferase (rxn02320_c0), EC 2.6.1.9
   L-histidinol-phosphate + 2-Oxoglutarate <=> imidazole acetol-phosphate + L-Glutamate  (cytosol)
   Genes: SCY01185.1

2. 1-(5-phospho-D-ribosyl)-ATP:diphosphate phospho-alpha-D-ribosyl-transferase (rxn00789_c0), EC 2.4.2.17
   ATP + PRPP => Phosphoribosyl-ATP + PPi + H+  (cytosol)
   Genes: SCY67463.1 or SCY67481.1

3. Phosphoribosyl-ATP pyrophosphohydrolase (rxn02834_c0), EC 3.6.1.31
   H2O + Phosphoribosyl-ATP => PPi + 2 H+ + Phosphoribosyl-AMP  (cytosol)
   Genes: SCY67535.1

4. 1-(5-phospho-D-ribosyl)-AMP 1,6-hydrolase (rxn02835_c0), EC 3.5.4.19
   Phosphoribosyl-AMP + H2O <=> phosphoribosylformiminoaicar-phosphate  (cytosol)
   Genes: SCY67535.1

5. N-(5'-Phospho-D-ribosylformimino)-5-amino-1- (5''-phospho-D-ribosyl)-4-imidazolecarboxamide ketol-isomerase (rxn03175_c0), EC 5.3.1.16
   H+ + phosphoribosylformiminoaicar-phosphate <=> phosphoribulosylformimino-AICAR-phosphate  (cytosol)
   Genes: SCY02856.1

6. Imidazole-glycerol-3-phosphate synthase (rxn03135_c0), EC 2.4.2.-, 4.1.3.-, 4.3.2.10
   L-Glutamine + phosphoribulosylformimino-AICAR-phosphate => D-erythro-imidazol-glycerol-phosphate + L-Glutamate + 2 H+ + AICAR  (cytosol)
   Genes: SCY74268.1 or SCY32226.1 or SCY76760.1 or SCY74253.1 or SCY76749.1 or SCY32212.1

7. D-erythro-1-(Imidazol-4-yl)glycerol 3-phosphate hydro-lyase (rxn02473_c0), EC 4.2.1.19
   D-erythro-imidazol-glycerol-phosphate => H2O + imidazole acetol-phosphate  (cytosol)
   Genes: SCY67516.1

8. L-Histidinol-phosphate phosphohydrolase (rxn02160_c0), EC 3.1.3.15
   H2O + L-histidinol-phosphate => L-Histidinol + Phosphate  (cytosol)
   Genes: SCY07898.1

9. L-Histidinol:NAD+ oxidoreductase (rxn02159_c0), EC 1.1.1.23
   NAD + L-Histidinol <=> L-Histidinal + NADH + H+  (cytosol)
   Genes: SCY67500.1

10. L-Histidinal:NAD+ oxidoreductase (rxn00863_c0), EC 1.1.1.23
   H2O + NAD + L-Histidinal => L-Histidine + NADH + 2 H+  (cytosol)
   Genes: SCY67500.1